One subsystem of Path2Models BMID000000141285, a genome-scale metabolic model of Escherichia coli O9:H4 (strain HS): 44 reactions and 93 genes.
The model assigns no subsystems; reactions are grouped by the KEGG pathway of their KEGG reaction, so a group may be only a fragment of its pathway. Arrows are two-way because the pipeline did not curate directions.

- CoA + acetoacetyl-CoA(4-) <=> 2 acetyl-CoA(4-) in the intracellular. Acetyl-CoA:acetyl-CoA C-acetyltransferase (EC 2.3.1.16, 2.3.1.9), encoded by EcHS_A2365 or EcHS_A2991. KEGG R00238.
- dihydrolipoylprotein + acetyl-CoA(4-) <=> CoA + [Dihydrolipoyllysine-residue acetyltransferase] S-acetyldihydrolipoyllysine in the intracellular. acetyl-CoA:enzyme N6-(dihydrolipoyl)lysine S-acetyltransferase (EC 2.3.1.12), encoded by EcHS_A0119 or EcHS_A0118 or EcHS_A0120. KEGG R02569.
- H(+) + [Dihydrolipoyllysine-residue acetyltransferase] S-acetyldihydrolipoyllysine + Thiamine diphosphate <=> 2-Hydroxyethyl-ThPP + Enzyme N6-(lipoyl)lysine in the intracellular. R03270 (EC 1.2.4.1), encoded by EcHS_A0118 or EcHS_A0119 or EcHS_A0120. KEGG R03270.
- H(+) + H(+) + pyruvate + Thiamine diphosphate <=> CO(2) + 2-Hydroxyethyl-ThPP in the intracellular. pyruvate:thiamin diphosphate acetaldehydetransferase (decarboxylating) (EC 1.2.4.1, 2.2.1.6, 4.1.1.1), encoded by EcHS_A0118 or EcHS_A0083 or EcHS_A0084 or EcHS_A3883 or EcHS_A3884 or EcHS_A3985 or EcHS_A3986 or EcHS_A0119 or EcHS_A0120 or MetaCyc_GHHI_970_MONOMER or MetaCyc_GHHI_117_MONOMER. KEGG R00014.
- CO(2) + ADP + phosphoenolpyruvate <=> ATP + oxaloacetate in the intracellular. ATP:oxaloacetate carboxy-lyase (transphosphorylating;phosphoenolpyruvate-forming) (EC 4.1.1.49), encoded by EcHS_A3600 or EcHS_A4190 or MetaCyc_GHHI_3596_MONOMER. KEGG R00341.
- H(+) + NADH(2-) + oxaloacetate <=> NAD(+) + (S)-malate in the intracellular. (S)-malate:NAD+ oxidoreductase (EC 1.1.1.299, 1.1.1.37, 1.1.1.38), encoded by EcHS_A3425 or MetaCyc_GHHI_3421_MONOMER. KEGG R00342.
- H2O + fumarate(2-) <=> (S)-malate in the intracellular. (S)-malate hydro-lyase (fumarate-forming) (EC 4.2.1.2), encoded by EcHS_A1686 or EcHS_A1687 or EcHS_A4363 or MetaCyc_GHHI_1676_MONOMER or MetaCyc_GHHI_1677_MONOMER or MetaCyc_GHHI_4355_MONOMER. KEGG R01082.
- NAD(+) + (S)-malate <=> NADH(2-) + CO(2) + pyruvate in the intracellular. (S)-malate:NAD+ oxidoreductase (decarboxylating) (EC 1.1.1.38, 1.1.1.39, 1.1.1.40, 4.1.1.3), encoded by EcHS_A1564 or EcHS_A2592 or MetaCyc_GHHI_1555_MONOMER. KEGG R00214.
- H(+) + oxaloacetate + phosphate <=> CO(2) + H2O + phosphoenolpyruvate in the intracellular. phosphate:oxaloacetate carboxy-lyase (adding phosphate;phosphoenolpyruvate-forming) (EC 4.1.1.31), encoded by EcHS_A4190 or EcHS_A3600. KEGG R00345.
- CO(2) + pyruvate + NADPH <=> NADP(+) + (S)-malate in the intracellular. (S)-Malate:NADP+ oxidoreductase(oxaloacetate-decarboxylating) (EC 1.1.1.38, 1.1.1.39, 1.1.1.40, 4.1.1.3), encoded by EcHS_A2592 or MetaCyc_GHHI_2575_MONOMER. KEGG R00216.
- H(+) + FAD + (S)-malate <=> H(+) + FADH2 + oxaloacetate in the intracellular. (S)-Malate:(acceptor) oxidoreductase (EC 1.1.5.4, 1.1.99.16), encoded by EcHS_A2349. KEGG R01257.
- pyruvate + (S)-malate <=> (S)-lactate + oxaloacetate in the intracellular. (S)-Lactate:oxaloacetate oxidoreductase (EC 1.1.99.7), encoded by EcHS_A3817. KEGG R01447.
- H2O + (S)-lactaldehyde + NAD(+) <=> 2 H(+) + NADH(2-) + (S)-lactate in the intracellular. (S)-lactaldehyde:NAD+ oxidoreductase (EC 1.2.1.-, 1.2.1.21, 1.2.1.22), encoded by EcHS_A1498 or MetaCyc_GHHI_1491_MONOMER. KEGG R01446.
- 2 H(+) + pyruvate + 2 ferrocytochrome c <=> (S)-lactate + 2 ferricytochrome c in the intracellular. (S)-Lactate:ferricytochrome-c 2-oxidoreductase (EC 1.1.2.3), encoded by EcHS_A3817. KEGG R00196.
- H(+) + NADH(2-) + pyruvate <=> (S)-lactate + NAD(+) in the intracellular. (S)-Lactate:NAD+ oxidoreductase (EC 1.1.1.27), encoded by EcHS_A3817 or MetaCyc_GHHI_3421_MONOMER. KEGG R00703.
- H(+) + NADH(2-) + Enzyme N6-(lipoyl)lysine <=> dihydrolipoylprotein + NAD(+) in the intracellular. enzyme N6-(dihydrolipoyl)lysine:NAD+ oxidoreductase (EC 1.8.1.4), encoded by EcHS_A0120 or EcHS_A0773 or EcHS_A0774 or EcHS_A0118 or EcHS_A0119. KEGG R07618.
- H(+) + NADH(2-) + acetyl-CoA(4-) <=> CoA + acetaldehyde + NAD(+) in the intracellular. acetaldehyde:NAD+ oxidoreductase (CoA-acetylating) (EC 1.2.1.10), encoded by EcHS_A0415 or EcHS_A1350 or EcHS_A2584 or MetaCyc_GHHI_1467_MONOMER or MetaCyc_GHHI_3789_MONOMER or MetaCyc_GHHI_413_MONOMER. KEGG R00228.
- H2O + acetaldehyde + NAD(+) <=> 2 H(+) + NADH(2-) + acetate in the intracellular. Acetaldehyde:NAD+ oxidoreductase (EC 1.17.1.4, 1.2.1.18, 1.2.1.19, 1.2.1.21, 1.2.1.22, 1.2.1.24, 1.2.1.28, 1.2.1.3, 1.2.1.31, 1.2.1.32, 1.2.1.36, 1.2.1.39, 1.2.1.41, 1.2.1.46, 1.2.1.47, 1.2.1.48, 1.2.1.5, 1.2.1.69, 1.2.1.8, 1.5.1.12), encoded by MetaCyc_GHHI_1467_MONOMER or MetaCyc_GHHI_3789_MONOMER. KEGG R00710.
- acetyl phosphate(2-) + ADP <=> acetate + ATP in the intracellular. ATP:acetate phosphotransferase (EC 2.7.2.1, 2.7.2.15), encoded by EcHS_A2446 or MetaCyc_GHHI_2432_MONOMER. KEGG R00315.
- H2O + pyruvate + Ubiquinone <=> CO(2) + acetate + Ubiquinol in the intracellular. pyruvate:ubiquinone oxidoreductase (EC 1.2.5.1), encoded by EcHS_A0975. KEGG R03145.
- H(+) + acetate + ATP <=> diphosphate(3-) + acetyl AMP in the intracellular. ATP:acetate adenylyltransferase (EC 6.2.1.1), encoded by EcHS_A4314. KEGG R00316.
- H(+) + AMP + acetyl-CoA(4-) <=> CoA + acetyl AMP in the intracellular. acetyl adenylate:CoA acetyltransferase (EC 6.2.1.1), encoded by EcHS_A4314. KEGG R00236.
- acetyl phosphate(2-) + phosphate <=> diphosphate(3-) + acetate in the intracellular. diphosphate:acetate phosphotransferase (EC 2.7.2.12), encoded by EcHS_A2446. KEGG R00320.
- CoA + acetate + ATP <=> acetyl-CoA(4-) + ADP + phosphate in the intracellular. Acetate:CoA ligase (ADP-forming) (EC 6.2.1.13), encoded by EcHS_A4314. KEGG R00229.
- H2O + acetyl-CoA(4-) + 3-methyl-2-oxobutanoate <=> H(+) + CoA + (2S)-2-isopropylmalate(2-) in the intracellular. acetyl-CoA:3-methyl-2-oxobutanoate C-acetyltransferase (thioester-hydrolysing, carboxymethyl-forming) (EC 2.3.3.13, 4.1.3.12), encoded by EcHS_A0079 or MetaCyc_GHHI_78_MONOMER. KEGG R01213.
- CoA + acetyl phosphate(2-) <=> acetyl-CoA(4-) + phosphate in the intracellular. acetyl-CoA:phosphate acetyltransferase (EC 2.3.1.8), encoded by EcHS_A2447 or EcHS_A2587 or MetaCyc_GHHI_2433_MONOMER or MetaCyc_GHHI_2570_MONOMER or MetaCyc_GHHI_2674_MONOMER. KEGG R00230.
- CoA + pyruvate <=> acetyl-CoA(4-) + formate in the intracellular. Acetyl-CoA:formate C-acetyltransferase (EC 1.97.1.4, 2.3.1.54), encoded by EcHS_A0881 or EcHS_A1009 or EcHS_A3302 or EcHS_A4185 or EcHS_A0118 or EcHS_A0119 or EcHS_A0120 or MetaCyc_GHHI_876_MONOMER or MetaCyc_GHHI_1004_MONOMER or MetaCyc_GHHI_3295_MONOMER or MetaCyc_GHHI_4177_MONOMER. KEGG R00212.
- H2O + acetyl-CoA(4-) + glyoxylate <=> H(+) + CoA + (S)-malate in the intracellular. acetyl-CoA:glyoxylate C-acetyltransferase (thioester-hydrolysing, carboxymethyl-forming) (EC 2.3.3.9, 4.1.3.2), encoded by EcHS_A3148 or EcHS_A4248 or MetaCyc_GHHI_3140_MONOMER or MetaCyc_GHHI_4242_MONOMER. KEGG R00472.
- H(+) + oxaloacetate + NADPH <=> NADP(+) + (S)-malate in the intracellular. (S)-malate:NADP+ oxidoreductase (EC 1.1.1.299, 1.1.1.82), encoded by EcHS_A3425. KEGG R00343.
- H(+) + malonyl-CoA(5-) + ADP + phosphate <=> acetyl-CoA(4-) + ATP + bicarbonate in the intracellular. Acetyl-CoA:carbon-dioxide ligase (ADP-forming) (EC 6.4.1.2), encoded by EcHS_A0187 or EcHS_A2467 or EcHS_A3447 or EcHS_A3448. KEGG R00742.
- H(+) + CO(2) + reduced ferredoxin + acetyl-CoA(4-) <=> CoA + oxidized ferredoxin + pyruvate in the intracellular. pyruvate:ferredoxin 2-oxidoreductase (CoA-acetylating) (EC 1.2.7.-, 1.2.7.1), encoded by EcHS_A0118 or EcHS_A0119 or EcHS_A0120 or EcHS_A0881 or EcHS_A1009 or EcHS_A3302 or EcHS_A4185 or EcHS_A1464. KEGG R01196.
- pyruvate + ATP <=> H(+) + ADP + phosphoenolpyruvate in the intracellular. ATP:pyruvate 2-O-phosphotransferase (EC 2.7.1.40), encoded by EcHS_A1757 or EcHS_A1947 or EcHS_A2669 or EcHS_A1781 or MetaCyc_GHHI_1747_MONOMER or MetaCyc_GHHI_1939_MONOMER. KEGG R00200.
- H2O + pyruvate + ATP <=> 2 H(+) + AMP + phosphoenolpyruvate + phosphate in the intracellular. ATP:pyruvate,water phosphotransferase (EC 2.7.9.2), encoded by EcHS_A1781 or EcHS_A1757 or EcHS_A1947 or MetaCyc_GHHI_1772_MONOMER. KEGG R00199.
- pyruvate + ribonucleoside triphosphate <=> ribonucleoside diphosphate + phosphoenolpyruvate in the intracellular. NTP:pyruvate O2-phosphotransferase (EC 2.7.1.40), encoded by EcHS_A1757 or EcHS_A1947 or EcHS_A1781. KEGG R02320.
- H(+) + oxaloacetate + GTP <=> CO(2) + GDP(2-) + phosphoenolpyruvate in the intracellular. GTP:oxaloacetate carboxy-lyase (adding GTP;phosphoenolpyruvate-forming) (EC 4.1.1.32), encoded by EcHS_A3600 or EcHS_A4190. KEGG R00431.
- H(+) + CO(2) + phosphoenolpyruvate + IDP <=> ITP(3-) + oxaloacetate in the intracellular. ITP:oxaloacetate carboxy-lyase (adding ITP; phosphoenolpyruvate-forming) (EC 4.1.1.32, 4.1.1.49), encoded by EcHS_A3600 or EcHS_A4190. KEGG R00726.
- H2O + methylglyoxal + NAD(+) <=> 2 H(+) + NADH(2-) + pyruvate in the intracellular. pyruvaldehyde:NAD+ oxidoreductase (EC 1.2.1.22, 1.2.1.23, 1.2.1.8), encoded by EcHS_A1498. KEGG R00203.
- H(+) + NADH(2-) + pyruvate <=> (R)-lactate + NAD(+) in the intracellular. (R)-Lactate:NAD+ oxidoreductase (EC 1.1.1.28), encoded by EcHS_A1467 or EcHS_A2268 or MetaCyc_GHHI_1460_MONOMER or MetaCyc_GHHI_2255_MONOMER. KEGG R00704.
- H(+) + (R)-lactate + glutathione <=> (R)-S-lactoylglutathionate(1-) + H2O in the intracellular. (R)-S-Lactoylglutathione hydrolase (EC 3.1.2.6), encoded by EcHS_A0216 or MetaCyc_GHHI_216_MONOMER. KEGG R01736.
- methylglyoxal + glutathione <=> (R)-S-lactoylglutathionate(1-) in the intracellular. (R)-S-Lactoylglutathione methylglyoxal-lyase (isomerizing) (EC 4.4.1.5), encoded by EcHS_A1728 or MetaCyc_GHHI_1718_MONOMER. KEGG R02530.
- H2O + NAD(+) + (R)-lactaldehyde <=> 2 H(+) + NADH(2-) + (R)-lactate in the intracellular. (R)-Lactaldehyde:NAD+ 2-oxidoreductase (EC 1.2.1.21, 1.2.1.23), no gene assigned. KEGG R01735.
- H(+) + NADH(2-) + methylglyoxal <=> NAD(+) + (R)-lactaldehyde in the intracellular. (R)-Lactaldehyde:NAD+ oxidoreductase (EC 1.1.1.21, 1.1.1.78, 1.1.1.79), encoded by EcHS_A1151. KEGG R02527.
- H2O + acetyl-CoA(4-) <=> H(+) + CoA + acetate in the intracellular. Acetyl-CoA hydrolase (EC 3.1.2.1), encoded by MetaCyc_GHHI_3069_MONOMER. KEGG R00227.
- succinate(2-) + Ubiquinone <=> Ubiquinol + fumarate(2-) in the intracellular. Succinate:ubiquinone oxidoreductase (EC 1.3.5.1), encoded by EcHS_A0769 or EcHS_A0770 or EcHS_A0771 or EcHS_A0772 or EcHS_A4395 or EcHS_A4396 or EcHS_A4397 or EcHS_A4398. KEGG R02164.

Genes: EcHS_A0118, EcHS_A0083, EcHS_A0084, EcHS_A3883, EcHS_A3884, EcHS_A3985, EcHS_A3986, EcHS_A0119, EcHS_A0120, MetaCyc_GHHI_970_MONOMER, MetaCyc_GHHI_117_MONOMER, EcHS_A1757, EcHS_A1947, EcHS_A2669, EcHS_A1781, MetaCyc_GHHI_1747_MONOMER, MetaCyc_GHHI_1939_MONOMER, EcHS_A0773, EcHS_A0774, EcHS_A3600, EcHS_A4190, MetaCyc_GHHI_3596_MONOMER, EcHS_A1686, EcHS_A1687, EcHS_A4363, MetaCyc_GHHI_1676_MONOMER, MetaCyc_GHHI_1677_MONOMER, MetaCyc_GHHI_4355_MONOMER, EcHS_A3425, MetaCyc_GHHI_3421_MONOMER, EcHS_A2365, EcHS_A2991, EcHS_A0079, MetaCyc_GHHI_78_MONOMER, EcHS_A0415, EcHS_A1350, EcHS_A2584, MetaCyc_GHHI_1467_MONOMER, MetaCyc_GHHI_3789_MONOMER, MetaCyc_GHHI_413_MONOMER, EcHS_A2447, EcHS_A2587, MetaCyc_GHHI_2433_MONOMER, MetaCyc_GHHI_2570_MONOMER, MetaCyc_GHHI_2674_MONOMER, EcHS_A2446, MetaCyc_GHHI_2432_MONOMER, MetaCyc_GHHI_1772_MONOMER, EcHS_A1498, EcHS_A1728, MetaCyc_GHHI_1718_MONOMER, EcHS_A1467, EcHS_A2268, MetaCyc_GHHI_1460_MONOMER, MetaCyc_GHHI_2255_MONOMER, EcHS_A0216, MetaCyc_GHHI_216_MONOMER, MetaCyc_GHHI_1491_MONOMER, EcHS_A1564, EcHS_A2592, MetaCyc_GHHI_1555_MONOMER, EcHS_A0881, EcHS_A1009, EcHS_A3302, EcHS_A4185, MetaCyc_GHHI_876_MONOMER, MetaCyc_GHHI_1004_MONOMER, MetaCyc_GHHI_3295_MONOMER, MetaCyc_GHHI_4177_MONOMER, MetaCyc_GHHI_2575_MONOMER, EcHS_A2349, EcHS_A3148, EcHS_A4248, MetaCyc_GHHI_3140_MONOMER, MetaCyc_GHHI_4242_MONOMER, EcHS_A3817, EcHS_A0975, EcHS_A4314, EcHS_A0187, EcHS_A2467, EcHS_A3447, EcHS_A3448, EcHS_A1151, EcHS_A1464, EcHS_A0769, EcHS_A0770, EcHS_A0771, EcHS_A0772, EcHS_A4395, EcHS_A4396, EcHS_A4397, EcHS_A4398, MetaCyc_GHHI_3069_MONOMER

Subsystem: Pyruvate metabolism